# Metabolic pathways - Acinetobacter sp. DUT-2 (part 1 of 7)
KEGG pathway acw01100
Organism: Acinetobacter sp. DUT-2 (Prokaryotes > Bacteria > other Gammaproteobacteria > Acinetobacter)
Projected from a reference pathway through KEGG orthologs, so not all of it need apply to this organism.
Only part of this genome's gene assignments is listed here.
Class: Pathway map

[Fatty acid biosynthesis, elongation (module M00083, complete in this genome)]
Step 1: Acetyl-[acyl-carrier protein] + Malonyl-[acyl-carrier protein] <=> Acetoacetyl-[acp]. Acetyl-[acyl-carrier protein] + Malonyl-[acyl-carrier protein] <=> Acetoacetyl-[acp] + CO2 + Acyl-carrier protein (R04355, EC 2.3.1.41). Catalysed by 3-oxoacyl-[acyl-carrier-protein] synthase I: A0J50_13200.
Step 2: Acetoacetyl-[acp] <=> (3R)-3-Hydroxybutanoyl-[acyl-carrier protein]. (3R)-3-Hydroxybutanoyl-[acyl-carrier protein] + NADP+ <=> Acetoacetyl-[acp] + NADPH + H+ (R04533, EC 1.1.1.100). Catalysed by 3-oxoacyl-[acyl-carrier protein] reductase: fabG (A0J50_06900), A0J50_07910, A0J50_10435, A0J50_13415.
Step 3: (3R)-3-Hydroxybutanoyl-[acyl-carrier protein] <=> But-2-enoyl-[acyl-carrier protein]. (3R)-3-Hydroxybutanoyl-[acyl-carrier protein] <=> But-2-enoyl-[acyl-carrier protein] + H2O (R04428, EC 4.2.1.59). Catalysed by 3-hydroxyacyl-[acyl-carrier-protein] dehydratase: A0J50_07335.
Step 4: But-2-enoyl-[acyl-carrier protein] <=> Butyryl-[acp]. Butyryl-[acp] + NAD+ <=> But-2-enoyl-[acyl-carrier protein] + NADH + H+ (R04429, EC 1.3.1.9). Catalysed by enoyl-[acyl-carrier protein] reductase I: A0J50_14910. Alternatively: Butyryl-[acp] + NADP+ <=> But-2-enoyl-[acyl-carrier protein] + NADPH + H+ (R04430, EC 1.3.1.10). Catalysed by enoyl-[acyl-carrier protein] reductase I: A0J50_14910.
Step 5: Butyryl-[acp] + Malonyl-[acyl-carrier protein] <=> 3-Oxohexanoyl-[acp]. Butyryl-[acp] + Malonyl-[acyl-carrier protein] <=> 3-Oxohexanoyl-[acp] + CO2 + Acyl-carrier protein (R04952, EC 2.3.1.41). Catalysed by 3-oxoacyl-[acyl-carrier-protein] synthase I: A0J50_13200.
Step 6: 3-Oxohexanoyl-[acp] <=> (3R)-3-Hydroxyhexanoyl-[acyl-carrier protein]. (3R)-3-Hydroxyhexanoyl-[acyl-carrier protein] + NADP+ <=> 3-Oxohexanoyl-[acp] + NADPH + H+ (R04953, EC 1.1.1.100). Catalysed by 3-oxoacyl-[acyl-carrier protein] reductase: fabG, A0J50_07910, A0J50_10435, A0J50_13415.
Step 7: (3R)-3-Hydroxyhexanoyl-[acyl-carrier protein] <=> trans-Hex-2-enoyl-[acp]. (3R)-3-Hydroxyhexanoyl-[acyl-carrier protein] <=> trans-Hex-2-enoyl-[acp] + H2O (R04954, EC 4.2.1.59). Catalysed by 3-hydroxyacyl-[acyl-carrier-protein] dehydratase: A0J50_07335.
Step 8: trans-Hex-2-enoyl-[acp] <=> Hexanoyl-[acp]. Hexanoyl-[acp] + NAD+ <=> trans-Hex-2-enoyl-[acp] + NADH + H+ (R04955, EC 1.3.1.9). Catalysed by enoyl-[acyl-carrier protein] reductase I: A0J50_14910. Alternatively: Hexanoyl-[acp] + NADP+ <=> trans-Hex-2-enoyl-[acp] + NADPH + H+ (R04956, EC 1.3.1.10). Catalysed by enoyl-[acyl-carrier protein] reductase I: A0J50_14910.
Step 9: Hexanoyl-[acp] + Malonyl-[acyl-carrier protein] <=> 3-Oxooctanoyl-[acp]. Hexanoyl-[acp] + Malonyl-[acyl-carrier protein] <=> 3-Oxooctanoyl-[acp] + CO2 + Acyl-carrier protein (R04957, EC 2.3.1.41). Catalysed by 3-oxoacyl-[acyl-carrier-protein] synthase I: A0J50_13200.
Step 10: 3-Oxooctanoyl-[acp] <=> (3R)-3-Hydroxyoctanoyl-[acyl-carrier protein]. (3R)-3-Hydroxyoctanoyl-[acyl-carrier protein] + NADP+ <=> 3-Oxooctanoyl-[acp] + NADPH + H+ (R04536, EC 1.1.1.100). Catalysed by 3-oxoacyl-[acyl-carrier protein] reductase: fabG, A0J50_07910, A0J50_10435, A0J50_13415.
Step 11: (3R)-3-Hydroxyoctanoyl-[acyl-carrier protein] <=> trans-Oct-2-enoyl-[acp]. (3R)-3-Hydroxyoctanoyl-[acyl-carrier protein] <=> trans-Oct-2-enoyl-[acp] + H2O (R04537, EC 4.2.1.59). Catalysed by 3-hydroxyacyl-[acyl-carrier-protein] dehydratase: A0J50_07335.
Step 12: trans-Oct-2-enoyl-[acp] <=> Octanoyl-[acp]. Octanoyl-[acp] + NAD+ <=> trans-Oct-2-enoyl-[acp] + NADH + H+ (R04958, EC 1.3.1.9). Catalysed by enoyl-[acyl-carrier protein] reductase I: A0J50_14910. Alternatively: Octanoyl-[acp] + NADP+ <=> trans-Oct-2-enoyl-[acp] + NADPH + H+ (R04959, EC 1.3.1.10). Catalysed by enoyl-[acyl-carrier protein] reductase I: A0J50_14910.
Step 13: Octanoyl-[acp] + Malonyl-[acyl-carrier protein] <=> 3-Oxodecanoyl-[acp]. Octanoyl-[acp] + Malonyl-[acyl-carrier protein] <=> 3-Oxodecanoyl-[acp] + CO2 + Acyl-carrier protein (R04960, EC 2.3.1.41). Catalysed by 3-oxoacyl-[acyl-carrier-protein] synthase I: A0J50_13200.
Step 14: 3-Oxodecanoyl-[acp] <=> (3R)-3-Hydroxydecanoyl-[acyl-carrier protein]. (3R)-3-Hydroxydecanoyl-[acyl-carrier protein] + NADP+ <=> 3-Oxodecanoyl-[acp] + NADPH (R04534, EC 1.1.1.100). Catalysed by 3-oxoacyl-[acyl-carrier protein] reductase: fabG, A0J50_07910, A0J50_10435, A0J50_13415.
Step 15: (3R)-3-Hydroxydecanoyl-[acyl-carrier protein] <=> trans-Dec-2-enoyl-[acp]. (3R)-3-Hydroxydecanoyl-[acyl-carrier protein] <=> trans-Dec-2-enoyl-[acp] + H2O (R04535, EC 4.2.1.59). Catalysed by 3-hydroxyacyl-[acyl-carrier-protein] dehydratase: A0J50_07335.
Step 16: trans-Dec-2-enoyl-[acp] <=> Decanoyl-[acp]. Decanoyl-[acp] + NAD+ <=> trans-Dec-2-enoyl-[acp] + NADH + H+ (R04961, EC 1.3.1.9). Catalysed by enoyl-[acyl-carrier protein] reductase I: A0J50_14910. Alternatively: Decanoyl-[acp] + NADP+ <=> trans-Dec-2-enoyl-[acp] + NADPH + H+ (R04962, EC 1.3.1.10). Catalysed by enoyl-[acyl-carrier protein] reductase I: A0J50_14910.
Step 17: Decanoyl-[acp] + Malonyl-[acyl-carrier protein] <=> 3-Oxododecanoyl-[acp]. Decanoyl-[acp] + Malonyl-[acyl-carrier protein] <=> 3-Oxododecanoyl-[acp] + CO2 + Acyl-carrier protein (R04963, EC 2.3.1.41). Catalysed by 3-oxoacyl-[acyl-carrier-protein] synthase I: A0J50_13200.
Step 18: 3-Oxododecanoyl-[acp] <=> (3R)-3-Hydroxydodecanoyl-[acyl-carrier protein]. (3R)-3-Hydroxydodecanoyl-[acyl-carrier protein] + NADP+ <=> 3-Oxododecanoyl-[acp] + NADPH + H+ (R04964, EC 1.1.1.100). Catalysed by 3-oxoacyl-[acyl-carrier protein] reductase: fabG, A0J50_07910, A0J50_10435, A0J50_13415.
Step 19: (3R)-3-Hydroxydodecanoyl-[acyl-carrier protein] <=> trans-Dodec-2-enoyl-[acp]. (3R)-3-Hydroxydodecanoyl-[acyl-carrier protein] <=> trans-Dodec-2-enoyl-[acp] + H2O (R04965, EC 4.2.1.59). Catalysed by 3-hydroxyacyl-[acyl-carrier-protein] dehydratase: A0J50_07335.
Step 20: trans-Dodec-2-enoyl-[acp] <=> Dodecanoyl-[acyl-carrier protein]. Dodecanoyl-[acyl-carrier protein] + NAD+ <=> trans-Dodec-2-enoyl-[acp] + NADH + H+ (R04724, EC 1.3.1.9). Catalysed by enoyl-[acyl-carrier protein] reductase I: A0J50_14910. Alternatively: Dodecanoyl-[acyl-carrier protein] + NADP+ <=> trans-Dodec-2-enoyl-[acp] + NADPH + H+ (R04725, EC 1.3.1.10). Catalysed by enoyl-[acyl-carrier protein] reductase I: A0J50_14910.
Step 21: Dodecanoyl-[acyl-carrier protein] + Malonyl-[acyl-carrier protein] <=> 3-Oxotetradecanoyl-[acp]. Dodecanoyl-[acyl-carrier protein] + Malonyl-[acyl-carrier protein] <=> 3-Oxotetradecanoyl-[acp] + CO2 + Acyl-carrier protein (R04726, EC 2.3.1.41). Catalysed by 3-oxoacyl-[acyl-carrier-protein] synthase I: A0J50_13200.
Step 22: 3-Oxotetradecanoyl-[acp] <=> (3R)-3-Hydroxytetradecanoyl-[acyl-carrier protein]. (3R)-3-Hydroxytetradecanoyl-[acyl-carrier protein] + NADP+ <=> 3-Oxotetradecanoyl-[acp] + NADPH + H+ (R04566, EC 1.1.1.100). Catalysed by 3-oxoacyl-[acyl-carrier protein] reductase: fabG, A0J50_07910, A0J50_10435, A0J50_13415.
Step 23: (3R)-3-Hydroxytetradecanoyl-[acyl-carrier protein] <=> trans-Tetradec-2-enoyl-[acp]. (3R)-3-Hydroxytetradecanoyl-[acyl-carrier protein] <=> trans-Tetradec-2-enoyl-[acp] + H2O (R04568, EC 4.2.1.59). Catalysed by 3-hydroxyacyl-[acyl-carrier-protein] dehydratase: A0J50_07335.
Step 24: trans-Tetradec-2-enoyl-[acp] <=> Tetradecanoyl-[acp]. Tetradecanoyl-[acp] + NAD+ <=> trans-Tetradec-2-enoyl-[acp] + NADH + H+ (R04966, EC 1.3.1.9). Catalysed by enoyl-[acyl-carrier protein] reductase I: A0J50_14910. Alternatively: Tetradecanoyl-[acp] + NADP+ <=> trans-Tetradec-2-enoyl-[acp] + NADPH + H+ (R04967, EC 1.3.1.10). Catalysed by enoyl-[acyl-carrier protein] reductase I: A0J50_14910.
Step 25: Tetradecanoyl-[acp] + Malonyl-[acyl-carrier protein] <=> 3-Oxohexadecanoyl-[acp]. Tetradecanoyl-[acp] + Malonyl-[acyl-carrier protein] <=> 3-Oxohexadecanoyl-[acp] + CO2 + Acyl-carrier protein (R04968, EC 2.3.1.41). Catalysed by 3-oxoacyl-[acyl-carrier-protein] synthase I: A0J50_13200.
Step 26: 3-Oxohexadecanoyl-[acp] <=> (3R)-3-Hydroxypalmitoyl-[acyl-carrier protein]. (3R)-3-Hydroxypalmitoyl-[acyl-carrier protein] + NADP+ <=> 3-Oxohexadecanoyl-[acp] + NADPH + H+ (R04543, EC 1.1.1.100). Catalysed by 3-oxoacyl-[acyl-carrier protein] reductase: fabG, A0J50_07910, A0J50_10435, A0J50_13415.
Step 27: (3R)-3-Hydroxypalmitoyl-[acyl-carrier protein] <=> trans-Hexadec-2-enoyl-[acp]. (3R)-3-Hydroxypalmitoyl-[acyl-carrier protein] <=> trans-Hexadec-2-enoyl-[acp] + H2O (R04544, EC 4.2.1.59). Catalysed by 3-hydroxyacyl-[acyl-carrier-protein] dehydratase: A0J50_07335.
Step 28: trans-Hexadec-2-enoyl-[acp] <=> Hexadecanoyl-[acp]. Hexadecanoyl-[acp] + NAD+ <=> trans-Hexadec-2-enoyl-[acp] + NADH + H+ (R04969, EC 1.3.1.9). Catalysed by enoyl-[acyl-carrier protein] reductase I: A0J50_14910. Alternatively: Hexadecanoyl-[acp] + NADP+ <=> trans-Hexadec-2-enoyl-[acp] + NADPH + H+ (R04970, EC 1.3.1.10). Catalysed by enoyl-[acyl-carrier protein] reductase I: A0J50_14910.

[beta-Oxidation (module M00087, complete in this genome)]
Step 1: Palmitoyl-CoA <=> trans-Hexadec-2-enoyl-CoA. Palmitoyl-CoA + FAD <=> trans-Hexadec-2-enoyl-CoA + FADH2 (R01279, EC 1.3.8.7, 1.3.8.8). Catalysed by acyl-CoA dehydrogenase: A0J50_02360, A0J50_09290; long-chain-acyl-CoA dehydrogenase: A0J50_02135, A0J50_05670.
Step 2: trans-Hexadec-2-enoyl-CoA <=> (S)-3-Hydroxyhexadecanoyl-CoA. (S)-3-Hydroxyhexadecanoyl-CoA <=> trans-Hexadec-2-enoyl-CoA + H2O (R04738, EC 4.2.1.17). Catalysed by enoyl-CoA hydratase: A0J50_10890, A0J50_17150; 3-hydroxyacyl-CoA dehydrogenase / enoyl-CoA hydratase / 3-hydroxybutyryl-CoA epimerase: A0J50_02955; 3-hydroxyacyl-CoA dehydrogenase / enoyl-CoA hydratase / 3-hydroxybutyryl-CoA epimerase / enoyl-CoA isomerase: fadB (A0J50_15980).
Step 3: (S)-3-Hydroxyhexadecanoyl-CoA <=> 3-Oxopalmitoyl-CoA. (S)-3-Hydroxyhexadecanoyl-CoA + NAD+ <=> 3-Oxopalmitoyl-CoA + NADH + H+ (R04737, EC 1.1.1.35). Catalysed by 3-hydroxyacyl-CoA dehydrogenase / enoyl-CoA hydratase / 3-hydroxybutyryl-CoA epimerase: A0J50_02955; 3-hydroxyacyl-CoA dehydrogenase / enoyl-CoA hydratase / 3-hydroxybutyryl-CoA epimerase / enoyl-CoA isomerase: fadB.
Step 4: 3-Oxopalmitoyl-CoA <=> Tetradecanoyl-CoA + Acetyl-CoA. Tetradecanoyl-CoA + Acetyl-CoA <=> CoA + 3-Oxopalmitoyl-CoA (R03991, EC 2.3.1.16). Catalysed by acetyl-CoA acyltransferase: fadA (A0J50_15985).
Step 5: Tetradecanoyl-CoA <=> trans-Tetradec-2-enoyl-CoA. Tetradecanoyl-CoA + FAD <=> trans-Tetradec-2-enoyl-CoA + FADH2 (R03990, EC 1.3.8.7, 1.3.8.8). Catalysed by acyl-CoA dehydrogenase: A0J50_02360, A0J50_09290; long-chain-acyl-CoA dehydrogenase: A0J50_02135, A0J50_05670.
Step 6: trans-Tetradec-2-enoyl-CoA <=> (S)-3-Hydroxytetradecanoyl-CoA. (S)-3-Hydroxytetradecanoyl-CoA <=> trans-Tetradec-2-enoyl-CoA + H2O (R04740, EC 4.2.1.17). Catalysed by enoyl-CoA hydratase: A0J50_10890, A0J50_17150; 3-hydroxyacyl-CoA dehydrogenase / enoyl-CoA hydratase / 3-hydroxybutyryl-CoA epimerase: A0J50_02955; 3-hydroxyacyl-CoA dehydrogenase / enoyl-CoA hydratase / 3-hydroxybutyryl-CoA epimerase / enoyl-CoA isomerase: fadB.
Step 7: (S)-3-Hydroxytetradecanoyl-CoA <=> 3-Oxotetradecanoyl-CoA. (S)-3-Hydroxytetradecanoyl-CoA + NAD+ <=> 3-Oxotetradecanoyl-CoA + NADH (R04739, EC 1.1.1.35). Catalysed by 3-hydroxyacyl-CoA dehydrogenase / enoyl-CoA hydratase / 3-hydroxybutyryl-CoA epimerase: A0J50_02955; 3-hydroxyacyl-CoA dehydrogenase / enoyl-CoA hydratase / 3-hydroxybutyryl-CoA epimerase / enoyl-CoA isomerase: fadB.
Step 8: 3-Oxotetradecanoyl-CoA <=> Lauroyl-CoA + Acetyl-CoA. Lauroyl-CoA + Acetyl-CoA <=> CoA + 3-Oxotetradecanoyl-CoA (R03858, EC 2.3.1.16). Catalysed by acetyl-CoA acyltransferase: fadA.
Step 9: Lauroyl-CoA <=> 2-trans-Dodecenoyl-CoA. Lauroyl-CoA + FAD <=> 2-trans-Dodecenoyl-CoA + FADH2 (R03857, EC 1.3.8.7, 1.3.8.8). Catalysed by acyl-CoA dehydrogenase: A0J50_02360, A0J50_09290; long-chain-acyl-CoA dehydrogenase: A0J50_02135, A0J50_05670.
Step 10: 2-trans-Dodecenoyl-CoA <=> (S)-3-Hydroxydodecanoyl-CoA. (S)-3-Hydroxydodecanoyl-CoA <=> 2-trans-Dodecenoyl-CoA + H2O (R04170, EC 4.2.1.17). Catalysed by enoyl-CoA hydratase: A0J50_10890, A0J50_17150; 3-hydroxyacyl-CoA dehydrogenase / enoyl-CoA hydratase / 3-hydroxybutyryl-CoA epimerase: A0J50_02955; 3-hydroxyacyl-CoA dehydrogenase / enoyl-CoA hydratase / 3-hydroxybutyryl-CoA epimerase / enoyl-CoA isomerase: fadB.
Step 11: (S)-3-Hydroxydodecanoyl-CoA <=> 3-Oxododecanoyl-CoA. (S)-3-Hydroxydodecanoyl-CoA + NAD+ <=> 3-Oxododecanoyl-CoA + NADH + H+ (R04741, EC 1.1.1.35). Catalysed by 3-hydroxyacyl-CoA dehydrogenase / enoyl-CoA hydratase / 3-hydroxybutyryl-CoA epimerase: A0J50_02955; 3-hydroxyacyl-CoA dehydrogenase / enoyl-CoA hydratase / 3-hydroxybutyryl-CoA epimerase / enoyl-CoA isomerase: fadB.
Step 12: 3-Oxododecanoyl-CoA <=> Decanoyl-CoA + Acetyl-CoA. Decanoyl-CoA + Acetyl-CoA <=> CoA + 3-Oxododecanoyl-CoA (R04742, EC 2.3.1.16). Catalysed by acetyl-CoA acyltransferase: fadA.
Step 13: Decanoyl-CoA <=> trans-Dec-2-enoyl-CoA. Decanoyl-CoA + FAD <=> trans-Dec-2-enoyl-CoA + FADH2 (R04754, EC 1.3.8.7, 1.3.8.8). Catalysed by acyl-CoA dehydrogenase: A0J50_02360, A0J50_09290; long-chain-acyl-CoA dehydrogenase: A0J50_02135, A0J50_05670.
Step 14: trans-Dec-2-enoyl-CoA <=> (S)-Hydroxydecanoyl-CoA. (S)-Hydroxydecanoyl-CoA <=> trans-Dec-2-enoyl-CoA + H2O (R04744, EC 4.2.1.17). Catalysed by enoyl-CoA hydratase: A0J50_10890, A0J50_17150; 3-hydroxyacyl-CoA dehydrogenase / enoyl-CoA hydratase / 3-hydroxybutyryl-CoA epimerase: A0J50_02955; 3-hydroxyacyl-CoA dehydrogenase / enoyl-CoA hydratase / 3-hydroxybutyryl-CoA epimerase / enoyl-CoA isomerase: fadB.
Step 15: (S)-Hydroxydecanoyl-CoA <=> 3-Oxodecanoyl-CoA. Reaction R04743.
Step 16: 3-Oxodecanoyl-CoA <=> Octanoyl-CoA + Acetyl-CoA. Octanoyl-CoA + Acetyl-CoA <=> CoA + 3-Oxodecanoyl-CoA (R03778, EC 2.3.1.16). Catalysed by acetyl-CoA acyltransferase: fadA.
Step 17: Octanoyl-CoA <=> trans-Oct-2-enoyl-CoA. Octanoyl-CoA + FAD <=> trans-Oct-2-enoyl-CoA + FADH2 (R03777, EC 1.3.8.7, 1.3.8.8). Catalysed by acyl-CoA dehydrogenase: A0J50_02360, A0J50_09290; long-chain-acyl-CoA dehydrogenase: A0J50_02135, A0J50_05670.
Step 18: trans-Oct-2-enoyl-CoA <=> (S)-3-Hydroxyoctanoyl-CoA. (S)-3-Hydroxyoctanoyl-CoA <=> trans-Oct-2-enoyl-CoA + H2O (R04746, EC 4.2.1.17). Catalysed by enoyl-CoA hydratase: A0J50_10890, A0J50_17150; 3-hydroxyacyl-CoA dehydrogenase / enoyl-CoA hydratase / 3-hydroxybutyryl-CoA epimerase: A0J50_02955; 3-hydroxyacyl-CoA dehydrogenase / enoyl-CoA hydratase / 3-hydroxybutyryl-CoA epimerase / enoyl-CoA isomerase: fadB.
Step 19: (S)-3-Hydroxyoctanoyl-CoA <=> 3-Oxooctanoyl-CoA. (S)-3-Hydroxyoctanoyl-CoA + NAD+ <=> 3-Oxooctanoyl-CoA + NADH + H+ (R04745, EC 1.1.1.35). Catalysed by 3-hydroxyacyl-CoA dehydrogenase / enoyl-CoA hydratase / 3-hydroxybutyryl-CoA epimerase: A0J50_02955; 3-hydroxyacyl-CoA dehydrogenase / enoyl-CoA hydratase / 3-hydroxybutyryl-CoA epimerase / enoyl-CoA isomerase: fadB.
Step 20: 3-Oxooctanoyl-CoA <=> Hexanoyl-CoA + Acetyl-CoA. Hexanoyl-CoA + Acetyl-CoA <=> CoA + 3-Oxooctanoyl-CoA (R04747, EC 2.3.1.16). Catalysed by acetyl-CoA acyltransferase: fadA.
Step 21: Hexanoyl-CoA <=> trans-Hex-2-enoyl-CoA. Hexanoyl-CoA + FAD <=> trans-Hex-2-enoyl-CoA + FADH2 (R04751, EC 1.3.8.1, 1.3.8.7, 1.3.8.8). Catalysed by butyryl-CoA dehydrogenase: A0J50_17155; acyl-CoA dehydrogenase: A0J50_02360, A0J50_09290; long-chain-acyl-CoA dehydrogenase: A0J50_02135, A0J50_05670.
Step 22: trans-Hex-2-enoyl-CoA <=> (S)-Hydroxyhexanoyl-CoA. (S)-Hydroxyhexanoyl-CoA <=> trans-Hex-2-enoyl-CoA + H2O (R04749, EC 4.2.1.17). Catalysed by enoyl-CoA hydratase: A0J50_10890, A0J50_17150; 3-hydroxyacyl-CoA dehydrogenase / enoyl-CoA hydratase / 3-hydroxybutyryl-CoA epimerase: A0J50_02955; 3-hydroxyacyl-CoA dehydrogenase / enoyl-CoA hydratase / 3-hydroxybutyryl-CoA epimerase / enoyl-CoA isomerase: fadB.
Step 23: (S)-Hydroxyhexanoyl-CoA <=> 3-Oxohexanoyl-CoA. (S)-Hydroxyhexanoyl-CoA + NAD+ <=> 3-Oxohexanoyl-CoA + NADH + H+ (R04748, EC 1.1.1.35). Catalysed by 3-hydroxyacyl-CoA dehydrogenase / enoyl-CoA hydratase / 3-hydroxybutyryl-CoA epimerase: A0J50_02955; 3-hydroxyacyl-CoA dehydrogenase / enoyl-CoA hydratase / 3-hydroxybutyryl-CoA epimerase / enoyl-CoA isomerase: fadB.
Step 24: 3-Oxohexanoyl-CoA <=> Butanoyl-CoA + Acetyl-CoA. Acetyl-CoA + Butanoyl-CoA <=> CoA + 3-Oxohexanoyl-CoA (R01177, EC 2.3.1.16, 2.3.1.9). Catalysed by acetyl-CoA C-acetyltransferase: A0J50_02960, A0J50_03005, A0J50_06895, A0J50_08925; acetyl-CoA acyltransferase: fadA.
Step 25: Butanoyl-CoA <=> Crotonoyl-CoA. Butanoyl-CoA + FAD <=> FADH2 + Crotonoyl-CoA (R01175, EC 1.3.8.1, 1.3.8.7). Catalysed by butyryl-CoA dehydrogenase: A0J50_17155; acyl-CoA dehydrogenase: A0J50_02360, A0J50_09290.
Step 26: Crotonoyl-CoA <=> (S)-3-Hydroxybutanoyl-CoA. (S)-3-Hydroxybutanoyl-CoA <=> Crotonoyl-CoA + H2O (R03026, EC 4.2.1.17). Catalysed by enoyl-CoA hydratase: A0J50_10890, A0J50_17150; 3-hydroxyacyl-CoA dehydrogenase / enoyl-CoA hydratase / 3-hydroxybutyryl-CoA epimerase: A0J50_02955; 3-hydroxyacyl-CoA dehydrogenase / enoyl-CoA hydratase / 3-hydroxybutyryl-CoA epimerase / enoyl-CoA isomerase: fadB.
Step 27: (S)-3-Hydroxybutanoyl-CoA <=> Acetoacetyl-CoA. (S)-3-Hydroxybutanoyl-CoA + NAD+ <=> Acetoacetyl-CoA + NADH + H+ (R01975, EC 1.1.1.35). Catalysed by 3-hydroxyacyl-CoA dehydrogenase / enoyl-CoA hydratase / 3-hydroxybutyryl-CoA epimerase: A0J50_02955; 3-hydroxyacyl-CoA dehydrogenase / enoyl-CoA hydratase / 3-hydroxybutyryl-CoA epimerase / enoyl-CoA isomerase: fadB.
Step 28: Acetoacetyl-CoA <=> Acetyl-CoA. 2 Acetyl-CoA <=> CoA + Acetoacetyl-CoA (R00238, EC 2.3.1.16, 2.3.1.9). Catalysed by acetyl-CoA C-acetyltransferase: A0J50_02960, A0J50_03005, A0J50_06895, A0J50_08925; acetyl-CoA acyltransferase: fadA.

[Citrate cycle (TCA cycle, Krebs cycle) (module M00009, complete in this genome)]
Step 1: Acetyl-CoA + Oxaloacetate <=> Citrate. Citrate + CoA <=> Acetyl-CoA + H2O + Oxaloacetate (R00351, EC 2.3.3.5). Catalysed by 2-methylcitrate synthase: A0J50_17300.
Step 2: Citrate <=> Isocitrate. Citrate <=> cis-Aconitate + H2O (R01325, EC 4.2.1.3). Catalysed by aconitate hydratase 2 / 2-methylisocitrate dehydratase: A0J50_06485. Then: Isocitrate <=> cis-Aconitate + H2O (R01900, EC 4.2.1.3). Catalysed by aconitate hydratase 2 / 2-methylisocitrate dehydratase: A0J50_06485. Alternatively: Citrate <=> Isocitrate (R01324, EC 4.2.1.3). Catalysed by aconitate hydratase 2 / 2-methylisocitrate dehydratase: A0J50_06485.
Step 3: Isocitrate <=> 2-Oxoglutarate. Isocitrate + NADP+ <=> Oxalosuccinate + NADPH + H+ (R01899, EC 1.1.1.42). Catalysed by isocitrate dehydrogenase: A0J50_04805, A0J50_04815. Then: Oxalosuccinate <=> 2-Oxoglutarate + CO2 (R00268, EC 1.1.1.42). Catalysed by isocitrate dehydrogenase: A0J50_04805, A0J50_04815. Alternatively: Isocitrate + NADP+ <=> 2-Oxoglutarate + CO2 + NADPH + H+ (R00267, EC 1.1.1.42). Catalysed by isocitrate dehydrogenase: A0J50_04805, A0J50_04815.
Step 4: 2-Oxoglutarate + Enzyme N6-(lipoyl)lysine => [Dihydrolipoyllysine-residue succinyltransferase] S-succinyldihydrolipoyllysine. 2-Oxoglutarate + Thiamin diphosphate <=> 3-Carboxy-1-hydroxypropyl-ThPP + CO2 (R00621, EC 1.2.4.2). Catalysed by 2-oxoglutarate dehydrogenase E1 component: A0J50_03795. Then: 3-Carboxy-1-hydroxypropyl-ThPP + Enzyme N6-(lipoyl)lysine <=> [Dihydrolipoyllysine-residue succinyltransferase] S-succinyldihydrolipoyllysine + Thiamin diphosphate (R03316, EC 1.2.4.2). Catalysed by 2-oxoglutarate dehydrogenase E1 component: A0J50_03795. Alternatively: 2-Oxoglutarate + Enzyme N6-(lipoyl)lysine <=> [Dihydrolipoyllysine-residue succinyltransferase] S-succinyldihydrolipoyllysine + CO2 (R01700, EC 1.2.4.2). Catalysed by 2-oxoglutarate dehydrogenase E1 component: A0J50_03795.
Step 5: [Dihydrolipoyllysine-residue succinyltransferase] S-succinyldihydrolipoyllysine => Succinyl-CoA + Enzyme N6-(dihydrolipoyl)lysine. Succinyl-CoA + Enzyme N6-(dihydrolipoyl)lysine <=> CoA + [Dihydrolipoyllysine-residue succinyltransferase] S-succinyldihydrolipoyllysine (R02570, EC 2.3.1.61). Catalysed by 2-oxoglutarate dehydrogenase E2 component (dihydrolipoamide succinyltransferase): A0J50_03800.
Step 6: Enzyme N6-(dihydrolipoyl)lysine <=> Enzyme N6-(lipoyl)lysine. Enzyme N6-(dihydrolipoyl)lysine + NAD+ <=> Enzyme N6-(lipoyl)lysine + NADH + H+ (R07618, EC 1.8.1.4). Catalysed by dihydrolipoyl dehydrogenase: A0J50_02540, A0J50_03805, A0J50_09030.
Step 7: Succinyl-CoA <=> Succinate. ATP + Succinate + CoA <=> ADP + Orthophosphate + Succinyl-CoA (R00405, EC 6.2.1.5). Catalysed by succinyl-CoA synthetase alpha subunit: A0J50_03815; succinyl-CoA synthetase beta subunit: sucC (A0J50_03810). Alternatively: Succinyl-CoA + Acetate <=> Acetyl-CoA + Succinate (R10343, EC 2.8.3.18). Catalysed by succinyl-CoA:acetate CoA-transferase: A0J50_01225.
Step 8: Succinate <=> Fumarate. Quinone + Succinate <=> Hydroquinone + Fumarate (R02164, EC 1.3.5.1). Catalysed by succinate dehydrogenase flavoprotein subunit: A0J50_03780; succinate dehydrogenase iron-sulfur subunit: sdhB (A0J50_03785); succinate dehydrogenase cytochrome b subunit: A0J50_03770; succinate dehydrogenase membrane anchor subunit: A0J50_03775.
Step 9: Fumarate <=> (S)-Malate. (S)-Malate <=> Fumarate + H2O (R01082, EC 4.2.1.2). Catalysed by fumarate hydratase, class I: A0J50_15070; fumarate hydratase, class II: A0J50_07215.
Step 10: (S)-Malate <=> Oxaloacetate. (S)-Malate + NAD+ <=> Oxaloacetate + NADH + H+ (R00342, EC 1.1.1.37). Catalysed by malate dehydrogenase: A0J50_02290. Alternatively: (S)-Malate + Quinone <=> Oxaloacetate + Hydroquinone (R00361, EC 1.1.5.4). Catalysed by malate dehydrogenase (quinone): A0J50_12820.

[Tetrahydrofolate biosynthesis, GTP => THF (module M00126, complete in this genome)]
Step 1: GTP <=> Formamidopyrimidine nucleoside triphosphate. GTP + H2O <=> Formamidopyrimidine nucleoside triphosphate (R00428, EC 3.5.4.16). Catalysed by GTP cyclohydrolase IA: A0J50_05240; GTP cyclohydrolase IB: A0J50_11240.
Step 2: Formamidopyrimidine nucleoside triphosphate <=> 2,5-Diaminopyrimidine nucleoside triphosphate. Formamidopyrimidine nucleoside triphosphate + H2O <=> 2,5-Diaminopyrimidine nucleoside triphosphate + Formate (R05046, EC 3.5.4.16). Catalysed by GTP cyclohydrolase IA: A0J50_05240; GTP cyclohydrolase IB: A0J50_11240.
Step 3: 2,5-Diaminopyrimidine nucleoside triphosphate <=> 2,5-Diamino-6-(5'-triphosphoryl-3',4'-trihydroxy-2'-oxopentyl)-amino-4-oxopyrimidine (R05048, EC 3.5.4.16). Catalysed by GTP cyclohydrolase IA: A0J50_05240; GTP cyclohydrolase IB: A0J50_11240.
Step 4: 2,5-Diamino-6-(5'-triphosphoryl-3',4'-trihydroxy-2'-oxopentyl)-amino-4-oxopyrimidine <=> 7,8-Dihydroneopterin 3'-triphosphate. 7,8-Dihydroneopterin 3'-triphosphate + H2O <=> 2,5-Diamino-6-(5'-triphosphoryl-3',4'-trihydroxy-2'-oxopentyl)-amino-4-oxopyrimidine (R04639, EC 3.5.4.16). Catalysed by GTP cyclohydrolase IA: A0J50_05240; GTP cyclohydrolase IB: A0J50_11240.
Step 5: 7,8-Dihydroneopterin 3'-triphosphate <=> Dihydroneopterin phosphate. Reaction R04638.
Step 6: Dihydroneopterin phosphate <=> 7,8-Dihydroneopterin. Reaction R04621.
* Alternative to steps 5-6: 7,8-Dihydroneopterin 3'-triphosphate <=> 7,8-Dihydroneopterin. 7,8-Dihydroneopterin 3'-triphosphate + 3 H2O <=> 7,8-Dihydroneopterin + 3 Orthophosphate (R04620, EC 3.1.3.1). Catalysed by alkaline phosphatase: A0J50_18800; alkaline phosphatase D: A0J50_03950.
Step 7: 7,8-Dihydroneopterin <=> 6-(Hydroxymethyl)-7,8-dihydropterin. 7,8-Dihydroneopterin <=> Glycolaldehyde + 6-(Hydroxymethyl)-7,8-dihydropterin (R03504, EC 4.1.2.25). Catalysed by 7,8-dihydroneopterin aldolase/epimerase/oxygenase: A0J50_06410.
Step 8: 6-(Hydroxymethyl)-7,8-dihydropterin <=> 6-Hydroxymethyl-7,8-dihydropterin diphosphate. ATP + 6-(Hydroxymethyl)-7,8-dihydropterin <=> AMP + 6-Hydroxymethyl-7,8-dihydropterin diphosphate (R03503, EC 2.7.6.3). Catalysed by 2-amino-4-hydroxy-6-hydroxymethyldihydropteridine diphosphokinase: A0J50_06415, A0J50_14355.
Step 9: From the product of step 7: 6-(Hydroxymethyl)-7,8-dihydropterin <=> Dihydropteroate. 6-(Hydroxymethyl)-7,8-dihydropterin + 4-Aminobenzoate <=> Dihydropteroate + H2O (R03066, EC 2.5.1.15). Catalysed by dihydropteroate synthase: folP (A0J50_03930).
Step 10: From the product of step 8: 6-Hydroxymethyl-7,8-dihydropterin diphosphate <=> Dihydropteroate. 6-Hydroxymethyl-7,8-dihydropterin diphosphate + 4-Aminobenzoate <=> Diphosphate + Dihydropteroate (R03067, EC 2.5.1.15). Catalysed by dihydropteroate synthase: folP.
Step 11: Dihydropteroate <=> Dihydrofolate. ATP + Dihydropteroate + L-Glutamate <=> ADP + Orthophosphate + Dihydrofolate (R02237, EC 6.3.2.12, 6.3.2.17). Catalysed by dihydrofolate synthase / folylpolyglutamate synthase: A0J50_02890.
Step 12: Dihydrofolate <=> Tetrahydrofolate. Tetrahydrofolate + NAD+ <=> Dihydrofolate + NADH + H+ (R00936, EC 1.5.1.3). Catalysed by dihydrofolate reductase: A0J50_15190. Alternatively: Tetrahydrofolate + NADP+ <=> Dihydrofolate + NADPH + H+ (R00939, EC 1.5.1.3). Catalysed by dihydrofolate reductase: A0J50_15190.

[Valine/isoleucine biosynthesis, pyruvate => valine / 2-oxobutanoate => isoleucine (module M00019, complete in this genome)]
Step 1: Pyruvate <=> (S)-2-Acetolactate. (S)-2-Acetolactate + CO2 <=> 2 Pyruvate (R00226, EC 2.2.1.6). Catalysed by acetolactate synthase I/II/III large subunit: A0J50_12660, A0J50_14875; acetolactate synthase I/III small subunit: A0J50_14870.
Step 2: (S)-2-Acetolactate <=> 3-Hydroxy-3-methyl-2-oxobutanoic acid (R05071, EC 1.1.1.86). Catalysed by ketol-acid reductoisomerase: A0J50_14865.
Step 3: 3-Hydroxy-3-methyl-2-oxobutanoic acid => (R)-2,3-Dihydroxy-3-methylbutanoate. (R)-2,3-Dihydroxy-3-methylbutanoate + NADP+ <=> 3-Hydroxy-3-methyl-2-oxobutanoic acid + NADPH + H+ (R04440, EC 1.1.1.86). Catalysed by ketol-acid reductoisomerase: A0J50_14865.
* Alternative to steps 2-3: (S)-2-Acetolactate => (R)-2,3-Dihydroxy-3-methylbutanoate. (R)-2,3-Dihydroxy-3-methylbutanoate + NADP+ <=> (S)-2-Acetolactate + NADPH + H+ (R04439, EC 1.1.1.86). Catalysed by ketol-acid reductoisomerase: A0J50_14865.
Step 4: (R)-2,3-Dihydroxy-3-methylbutanoate <=> 3-Methyl-2-oxobutanoic acid. (R)-2,3-Dihydroxy-3-methylbutanoate <=> 3-Methyl-2-oxobutanoic acid + H2O (R04441, EC 4.2.1.9). Catalysed by dihydroxy-acid dehydratase: A0J50_00035, A0J50_17925.
Step 5: 3-Methyl-2-oxobutanoic acid <=> L-Valine. L-Valine + 2-Oxoglutarate <=> 3-Methyl-2-oxobutanoic acid + L-Glutamate (R01214, EC 2.6.1.42). Catalysed by branched-chain amino acid aminotransferase: A0J50_02705.
Step 6: New starting compound: 2-Oxobutanoate <=> (S)-2-Aceto-2-hydroxybutanoate. Pyruvate + 2-Oxobutanoate <=> (S)-2-Aceto-2-hydroxybutanoate + CO2 (R08648, EC 2.2.1.6). Catalysed by acetolactate synthase I/II/III large subunit: A0J50_12660, A0J50_14875; acetolactate synthase I/III small subunit: A0J50_14870.
Step 7: (S)-2-Aceto-2-hydroxybutanoate <=> (R)-3-Hydroxy-3-methyl-2-oxopentanoate (R05069, EC 1.1.1.86). Catalysed by ketol-acid reductoisomerase: A0J50_14865.
Step 8: (R)-3-Hydroxy-3-methyl-2-oxopentanoate => (R)-2,3-Dihydroxy-3-methylpentanoate. (R)-2,3-Dihydroxy-3-methylpentanoate + NADP+ <=> (R)-3-Hydroxy-3-methyl-2-oxopentanoate + NADPH + H+ (R05068, EC 1.1.1.86). Catalysed by ketol-acid reductoisomerase: A0J50_14865.
Step 9: (R)-2,3-Dihydroxy-3-methylpentanoate <=> (S)-3-Methyl-2-oxopentanoic acid. (R)-2,3-Dihydroxy-3-methylpentanoate <=> (S)-3-Methyl-2-oxopentanoic acid + H2O (R05070, EC 4.2.1.9). Catalysed by dihydroxy-acid dehydratase: A0J50_00035, A0J50_17925.
Step 10: (S)-3-Methyl-2-oxopentanoic acid <=> L-Isoleucine. L-Isoleucine + 2-Oxoglutarate <=> (S)-3-Methyl-2-oxopentanoic acid + L-Glutamate (R02199, EC 2.6.1.42). Catalysed by branched-chain amino acid aminotransferase: A0J50_02705.

[Pimeloyl-ACP biosynthesis, BioC-BioH pathway, malonyl-ACP => pimeloyl-ACP (module M00572, complete in this genome)]
Step 1: Malonyl-[acyl-carrier protein] <=> Malonyl-[acp] methyl ester. S-Adenosyl-L-methionine + Malonyl-[acyl-carrier protein] <=> S-Adenosyl-L-homocysteine + Malonyl-[acp] methyl ester (R09543, EC 2.1.1.197). Catalysed by malonyl-CoA O-methyltransferase: A0J50_13465.
Step 2: Malonyl-[acp] methyl ester <=> 3-Ketoglutaryl-[acp] methyl ester. Malonyl-[acp] methyl ester + Malonyl-[acyl-carrier protein] <=> 3-Ketoglutaryl-[acp] methyl ester + CO2 + Acyl-carrier protein (R10115, EC 2.3.1.41). Catalysed by 3-oxoacyl-[acyl-carrier-protein] synthase I: A0J50_13200.
Step 3: 3-Ketoglutaryl-[acp] methyl ester <=> 3-Hydroxyglutaryl-[acp] methyl ester. 3-Ketoglutaryl-[acp] methyl ester + NADPH + H+ <=> 3-Hydroxyglutaryl-[acp] methyl ester + NADP+ (R10116, EC 1.1.1.100). Catalysed by 3-oxoacyl-[acyl-carrier protein] reductase: fabG, A0J50_07910, A0J50_10435, A0J50_13415.
Step 4: 3-Hydroxyglutaryl-[acp] methyl ester <=> Enoylglutaryl-[acp] methyl ester. 3-Hydroxyglutaryl-[acp] methyl ester <=> Enoylglutaryl-[acp] methyl ester + H2O (R10117, EC 4.2.1.59). Catalysed by 3-hydroxyacyl-[acyl-carrier-protein] dehydratase: A0J50_07335.
Step 5: Enoylglutaryl-[acp] methyl ester <=> Glutaryl-[acp] methyl ester. Enoylglutaryl-[acp] methyl ester + NADPH + H+ <=> Glutaryl-[acp] methyl ester + NADP+ (R10118, EC 1.3.1.10). Catalysed by enoyl-[acyl-carrier protein] reductase I: A0J50_14910.
Step 6: Glutaryl-[acp] methyl ester <=> 3-Ketopimeloyl-[acp] methyl ester. Glutaryl-[acp] methyl ester + Malonyl-[acyl-carrier protein] <=> 3-Ketopimeloyl-[acp] methyl ester + CO2 + Acyl-carrier protein (R10119, EC 2.3.1.41). Catalysed by 3-oxoacyl-[acyl-carrier-protein] synthase I: A0J50_13200.
Step 7: 3-Ketopimeloyl-[acp] methyl ester <=> 3-Hydroxypimeloyl-[acp] methyl ester. 3-Ketopimeloyl-[acp] methyl ester + NADPH + H+ <=> 3-Hydroxypimeloyl-[acp] methyl ester + NADP+ (R10120, EC 1.1.1.100). Catalysed by 3-oxoacyl-[acyl-carrier protein] reductase: fabG, A0J50_07910, A0J50_10435, A0J50_13415.
Step 8: 3-Hydroxypimeloyl-[acp] methyl ester <=> Enoylpimeloyl-[acp] methyl ester. 3-Hydroxypimeloyl-[acp] methyl ester <=> Enoylpimeloyl-[acp] methyl ester + H2O (R10121, EC 4.2.1.59). Catalysed by 3-hydroxyacyl-[acyl-carrier-protein] dehydratase: A0J50_07335.
Step 9: Enoylpimeloyl-[acp] methyl ester <=> Pimeloyl-[acyl-carrier protein] methyl ester. Enoylpimeloyl-[acp] methyl ester + NADPH + H+ <=> Pimeloyl-[acyl-carrier protein] methyl ester + NADP+ (R10122, EC 1.3.1.10). Catalysed by enoyl-[acyl-carrier protein] reductase I: A0J50_14910.
